thioredoxin pathway in Phenylobacterium zucineum
Subsystem of Phenylobacterium-zucineum (paromita98/RECONSTRUCTION-OF-GENOME-SCALE-METABOLIC-MODEL), a genome-scale metabolic model of Phenylobacterium zucineum. It holds 3 reactions and 1 gene.

- H+ + NADPH + trdox -> NADP + trdrd in the cytosol. NADPH:oxidized-thioredoxin oxidoreductase (EC 1.8.1.9, 1.6.4.5), encoded by NC_011144_1_2991899_2992816.
- NADPH + S-Glutathionyl-L-cysteine -> GSH + NADP + L-Cysteine in the cytosol. L-cysteine,glutathione:NADP+ oxidoreductase (disulfide-forming) (EC 1.8.1.9, 1.6.4.5), encoded by NC_011144_1_2991899_2992816.
- 2 H+ + 2 NADPH + Methylselenic acid -> 2 H2O + 2 NADP + Methaneselenol in the cytosol. methaneselenol:NADP+ oxidoreductase (EC 1.8.1.9, 1.6.4.5), encoded by NC_011144_1_2991899_2992816.